Pool reactions in Homo sapiens
Subsystem of ecModel (SysBioChalmers/EnzymeConstrained_humanModels), a genome-scale metabolic model of Homo sapiens. It holds 30 reactions and 14 genes.

1. HMR_0545
   0.0001 (10Z)-heptadecenoyl-CoA + 0.0001 (11Z)-docosenoyl-CoA + 0.0001 (11Z)-eicosenoyl-CoA + 0.0001 (11Z,14Z)-eicosadienoyl-CoA + 0.0001 (11Z,14Z,17Z)-eicosatrienoyl-CoA + 0.0001 (13Z)-docosenoyl-CoA + 0.0001 (13Z)-eicosenoyl-CoA + 0.0001 (13Z)-octadecenoyl-CoA + 0.0001 (13Z,16Z)-docosadienoyl-CoA + 0.0001 (15Z)-tetracosenoyl-CoA + 0.0008 (4Z,7Z,10Z,13Z,16Z)-docosapentaenoyl-CoA + 0.0268 (4Z,7Z,10Z,13Z,16Z,19Z)-docosahexaenoyl-CoA + 0.0001 (5Z,8Z,11Z)-eicosatrienoyl-CoA + 0.0068 (5Z,8Z,11Z,14Z,17Z)-eicosapentaenoyl-CoA + 0.0001 (6Z,9Z)-octadecadienoyl-CoA + 0.0024 (6Z,9Z,12Z,15Z)-octadecatetraenoyl-CoA + 0.0001 (6Z,9Z,12Z,15Z,18Z)-tetracosapentaenoyl-CoA + 0.0001 (6Z,9Z,12Z,15Z,18Z,21Z)-tetracosahexaenoyl-CoA + 0.0001 (7Z)-octadecenoyl-CoA + 0.0001 (7Z)-tetradecenoyl-CoA + 0.0008 (7Z,10Z,13Z,16Z)-docosatetraenoyl-CoA + 0.0053 (7Z,10Z,13Z,16Z,19Z)-docosapentaenoyl-CoA + 0.0001 (8Z,11Z)-eicosadienoyl-CoA + 0.0001 (8Z,11Z,14Z,17Z)-eicosatetraenoyl-CoA + 0.0001 (9E)-octadecenoyl-CoA + 0.0001 (9E)-tetradecenoyl-CoA + 0.0001 (9Z,12Z,15Z,18Z)-tetracosatetraenoyl-CoA + 0.0001 (9Z,12Z,15Z,18Z,21Z)-tetracosapentaenoyl-CoA + 0.0001 10,13,16,19-docosatetraenoyl-CoA + 0.0001 10,13,16-docosatrienoyl-CoA + 0.0001 12,15,18,21-tetracosatetraenoyl-CoA + 0.0001 13,16,19-docosatrienoyl-CoA + 0.0001 5-tetradecenoyl-CoA + 0.0288 7-hexadecenoyl-CoA + 0.0001 9-eicosenoyl-CoA + 0.0001 9-heptadecenoyl-CoA + 0.0544 arachidonyl-CoA + 0.0241 cis-vaccenoyl-CoA + 0.0091 dihomo-gamma-linolenoyl-CoA + 0.0001 docosanoyl-CoA + 0.0001 eicosanoyl-CoA + 0.0048 gamma-linolenoyl-CoA + 0.0001 heneicosanoyl-CoA + 0.0001 heptadecanoyl-CoA + 0.0001 hexacosanoyl-CoA + 0.0001 hexacosenoyl-CoA + 0.0001 lauroyl-CoA + 0.0031 linolenoyl-CoA + 0.16 linoleoyl-CoA + 0.0174 myristoyl-CoA + 0.0001 nonadecanoyl-CoA + 0.2632 oleoyl-CoA + 0.0001 palmitoleoyl-CoA + 0.27 palmitoyl-CoA + 0.0001 pentadecanoyl-CoA + 0.118 stearoyl-CoA + 0.0001 tetracosanoyl-CoA + 0.0001 tricosanoyl-CoA + 0.0001 tridecanoyl-CoA -> acyl-CoA-CL pool  (cytosol)

2. HMR_0546
   0.0001 (10Z)-heptadecenoyl-CoA + 0.0001 (11Z)-docosenoyl-CoA + 0.0001 (11Z)-eicosenoyl-CoA + 0.0001 (11Z,14Z)-eicosadienoyl-CoA + 0.0001 (11Z,14Z,17Z)-eicosatrienoyl-CoA + 0.0001 (13Z)-docosenoyl-CoA + 0.0001 (13Z)-eicosenoyl-CoA + 0.0001 (13Z)-octadecenoyl-CoA + 0.0001 (13Z,16Z)-docosadienoyl-CoA + 0.0001 (15Z)-tetracosenoyl-CoA + 0.0016 (4Z,7Z,10Z,13Z,16Z)-docosapentaenoyl-CoA + 0.0081 (4Z,7Z,10Z,13Z,16Z,19Z)-docosahexaenoyl-CoA + 0.0001 (5Z,8Z,11Z)-eicosatrienoyl-CoA + 0.0003 (5Z,8Z,11Z,14Z,17Z)-eicosapentaenoyl-CoA + 0.0001 (6Z,9Z)-octadecadienoyl-CoA + 0.0025 (6Z,9Z,12Z,15Z)-octadecatetraenoyl-CoA + 0.0001 (6Z,9Z,12Z,15Z,18Z)-tetracosapentaenoyl-CoA + 0.0001 (6Z,9Z,12Z,15Z,18Z,21Z)-tetracosahexaenoyl-CoA + 0.0001 (7Z)-octadecenoyl-CoA + 0.0001 (7Z)-tetradecenoyl-CoA + 0.0032 (7Z,10Z,13Z,16Z)-docosatetraenoyl-CoA + 0.0018 (7Z,10Z,13Z,16Z,19Z)-docosapentaenoyl-CoA + 0.0001 (8Z,11Z)-eicosadienoyl-CoA + 0.0001 (8Z,11Z,14Z,17Z)-eicosatetraenoyl-CoA + 0.0001 (9E)-octadecenoyl-CoA + 0.0001 (9E)-tetradecenoyl-CoA + 0.0001 (9Z,12Z,15Z,18Z)-tetracosatetraenoyl-CoA + 0.0001 (9Z,12Z,15Z,18Z,21Z)-tetracosapentaenoyl-CoA + 0.0001 10,13,16,19-docosatetraenoyl-CoA + 0.0001 10,13,16-docosatrienoyl-CoA + 0.0001 12,15,18,21-tetracosatetraenoyl-CoA + 0.0001 13,16,19-docosatrienoyl-CoA + 0.0001 5-tetradecenoyl-CoA + 0.0229 7-hexadecenoyl-CoA + 0.0001 9-eicosenoyl-CoA + 0.0001 9-heptadecenoyl-CoA + 0.0521 arachidonyl-CoA + 0.0217 cis-vaccenoyl-CoA + 0.0023 dihomo-gamma-linolenoyl-CoA + 0.0001 docosanoyl-CoA + 0.0001 eicosanoyl-CoA + 0.003 gamma-linolenoyl-CoA + 0.0001 heneicosanoyl-CoA + 0.0001 heptadecanoyl-CoA + 0.0001 hexacosanoyl-CoA + 0.0001 hexacosenoyl-CoA + 0.0001 lauroyl-CoA + 0.0119 linolenoyl-CoA + 0.281 linoleoyl-CoA + 0.0024 myristoyl-CoA + 0.0001 nonadecanoyl-CoA + 0.4226 oleoyl-CoA + 0.0001 palmitoleoyl-CoA + 0.12 palmitoyl-CoA + 0.0001 pentadecanoyl-CoA + 0.0384 stearoyl-CoA + 0.0001 tetracosanoyl-CoA + 0.0001 tricosanoyl-CoA + 0.0001 tridecanoyl-CoA -> acyl-CoA-LD-TG2 pool  (cytosol)

3. HMR_0547
   0.0001 (10Z)-heptadecenoyl-CoA + 0.0001 (11Z)-docosenoyl-CoA + 0.0001 (11Z)-eicosenoyl-CoA + 0.0001 (11Z,14Z)-eicosadienoyl-CoA + 0.0001 (11Z,14Z,17Z)-eicosatrienoyl-CoA + 0.0001 (13Z)-docosenoyl-CoA + 0.0001 (13Z)-eicosenoyl-CoA + 0.0001 (13Z)-octadecenoyl-CoA + 0.0001 (13Z,16Z)-docosadienoyl-CoA + 0.0001 (15Z)-tetracosenoyl-CoA + 0.0011 (4Z,7Z,10Z,13Z,16Z)-docosapentaenoyl-CoA + 0.0221 (4Z,7Z,10Z,13Z,16Z,19Z)-docosahexaenoyl-CoA + 0.0001 (5Z,8Z,11Z)-eicosatrienoyl-CoA + 0.0035 (5Z,8Z,11Z,14Z,17Z)-eicosapentaenoyl-CoA + 0.0001 (6Z,9Z)-octadecadienoyl-CoA + 0.0026 (6Z,9Z,12Z,15Z)-octadecatetraenoyl-CoA + 0.0001 (6Z,9Z,12Z,15Z,18Z)-tetracosapentaenoyl-CoA + 0.0001 (6Z,9Z,12Z,15Z,18Z,21Z)-tetracosahexaenoyl-CoA + 0.0001 (7Z)-octadecenoyl-CoA + 0.0001 (7Z)-tetradecenoyl-CoA + 0.0022 (7Z,10Z,13Z,16Z)-docosatetraenoyl-CoA + 0.0038 (7Z,10Z,13Z,16Z,19Z)-docosapentaenoyl-CoA + 0.0001 (8Z,11Z)-eicosadienoyl-CoA + 0.0001 (8Z,11Z,14Z,17Z)-eicosatetraenoyl-CoA + 0.0001 (9E)-octadecenoyl-CoA + 0.0001 (9E)-tetradecenoyl-CoA + 0.0001 (9Z,12Z,15Z,18Z)-tetracosatetraenoyl-CoA + 0.0001 (9Z,12Z,15Z,18Z,21Z)-tetracosapentaenoyl-CoA + 0.0001 10,13,16,19-docosatetraenoyl-CoA + 0.0001 10,13,16-docosatrienoyl-CoA + 0.0001 12,15,18,21-tetracosatetraenoyl-CoA + 0.0001 13,16,19-docosatrienoyl-CoA + 0.0001 5-tetradecenoyl-CoA + 0.014 7-hexadecenoyl-CoA + 0.0001 9-eicosenoyl-CoA + 0.0001 9-heptadecenoyl-CoA + 0.0264 arachidonyl-CoA + 0.0194 cis-vaccenoyl-CoA + 0.0141 dihomo-gamma-linolenoyl-CoA + 0.0001 docosanoyl-CoA + 0.0001 eicosanoyl-CoA + 0.0081 gamma-linolenoyl-CoA + 0.0001 heneicosanoyl-CoA + 0.0001 heptadecanoyl-CoA + 0.0001 hexacosanoyl-CoA + 0.0001 hexacosenoyl-CoA + 0.0001 lauroyl-CoA + 0.0023 linolenoyl-CoA + 0.278 linoleoyl-CoA + 0.003 myristoyl-CoA + 0.0001 nonadecanoyl-CoA + 0.4519 oleoyl-CoA + 0.0001 palmitoleoyl-CoA + 0.0849 palmitoyl-CoA + 0.0001 pentadecanoyl-CoA + 0.0584 stearoyl-CoA + 0.0001 tetracosanoyl-CoA + 0.0001 tricosanoyl-CoA + 0.0001 tridecanoyl-CoA -> acyl-CoA-LD-TG3 pool  (cytosol)

4. HMR_0548
   0.0005 (10Z)-heptadecenoyl-CoA + 0.0005 (11Z)-docosenoyl-CoA + 0.0005 (11Z)-eicosenoyl-CoA + 0.0005 (11Z,14Z)-eicosadienoyl-CoA + 0.0005 (11Z,14Z,17Z)-eicosatrienoyl-CoA + 0.0005 (13Z)-docosenoyl-CoA + 0.0005 (13Z)-eicosenoyl-CoA + 0.0005 (13Z)-octadecenoyl-CoA + 0.0005 (13Z,16Z)-docosadienoyl-CoA + 0.0005 (15Z)-tetracosenoyl-CoA + 0.0039 (4Z,7Z,10Z,13Z,16Z)-docosapentaenoyl-CoA + 0.0252 (4Z,7Z,10Z,13Z,16Z,19Z)-docosahexaenoyl-CoA + 0.0005 (5Z,8Z,11Z)-eicosatrienoyl-CoA + 0.0109 (5Z,8Z,11Z,14Z,17Z)-eicosapentaenoyl-CoA + 0.0005 (6Z,9Z)-octadecadienoyl-CoA + 0.0026 (6Z,9Z,12Z,15Z)-octadecatetraenoyl-CoA + 0.0005 (6Z,9Z,12Z,15Z,18Z)-tetracosapentaenoyl-CoA + 0.0005 (6Z,9Z,12Z,15Z,18Z,21Z)-tetracosahexaenoyl-CoA + 0.0005 (7Z)-octadecenoyl-CoA + 0.0005 (7Z)-tetradecenoyl-CoA + 0.0011 (7Z,10Z,13Z,16Z)-docosatetraenoyl-CoA + 0.0056 (7Z,10Z,13Z,16Z,19Z)-docosapentaenoyl-CoA + 0.0005 (8Z,11Z)-eicosadienoyl-CoA + 0.0178 (8Z,11Z,14Z,17Z)-eicosatetraenoyl-CoA + 0.0005 (9E)-octadecenoyl-CoA + 0.0005 (9E)-tetradecenoyl-CoA + 0.0005 (9Z,12Z,15Z,18Z)-tetracosatetraenoyl-CoA + 0.0005 (9Z,12Z,15Z,18Z,21Z)-tetracosapentaenoyl-CoA + 0.0005 10,13,16,19-docosatetraenoyl-CoA + 0.0005 10,13,16-docosatrienoyl-CoA + 0.0005 12,15,18,21-tetracosatetraenoyl-CoA + 0.0005 13,16,19-docosatrienoyl-CoA + 0.0005 5-tetradecenoyl-CoA + 0.0105 7-hexadecenoyl-CoA + 0.0005 9-eicosenoyl-CoA + 0.0005 9-heptadecenoyl-CoA + 0.0709 arachidonyl-CoA + 0.0271 cis-vaccenoyl-CoA + 0.0228 dihomo-gamma-linolenoyl-CoA + 0.0005 docosanoyl-CoA + 0.0005 eicosanoyl-CoA + 0.0036 gamma-linolenoyl-CoA + 0.0005 heneicosanoyl-CoA + 0.0005 heptadecanoyl-CoA + 0.0005 hexacosanoyl-CoA + 0.0005 hexacosenoyl-CoA + 0.0005 lauroyl-CoA + 0.0047 linolenoyl-CoA + 0.2479 linoleoyl-CoA + 0.0054 myristoyl-CoA + 0.0005 nonadecanoyl-CoA + 0.1143 oleoyl-CoA + 0.0005 palmitoleoyl-CoA + 0.2781 palmitoyl-CoA + 0.0005 pentadecanoyl-CoA + 0.1271 stearoyl-CoA + 0.0005 tetracosanoyl-CoA + 0.0005 tricosanoyl-CoA + 0.0005 tridecanoyl-CoA -> acyl-CoA-LD-PC pool  (cytosol)

5. HMR_0549
   0.0005 (10Z)-heptadecenoyl-CoA + 0.0005 (11Z)-docosenoyl-CoA + 0.0005 (11Z)-eicosenoyl-CoA + 0.0005 (11Z,14Z)-eicosadienoyl-CoA + 0.0005 (11Z,14Z,17Z)-eicosatrienoyl-CoA + 0.0005 (13Z)-docosenoyl-CoA + 0.0005 (13Z)-eicosenoyl-CoA + 0.0005 (13Z)-octadecenoyl-CoA + 0.0005 (13Z,16Z)-docosadienoyl-CoA + 0.0005 (15Z)-tetracosenoyl-CoA + 0.0052 (4Z,7Z,10Z,13Z,16Z)-docosapentaenoyl-CoA + 0.0459 (4Z,7Z,10Z,13Z,16Z,19Z)-docosahexaenoyl-CoA + 0.0005 (5Z,8Z,11Z)-eicosatrienoyl-CoA + 0.0221 (5Z,8Z,11Z,14Z,17Z)-eicosapentaenoyl-CoA + 0.0005 (6Z,9Z)-octadecadienoyl-CoA + 0.0025 (6Z,9Z,12Z,15Z)-octadecatetraenoyl-CoA + 0.0005 (6Z,9Z,12Z,15Z,18Z)-tetracosapentaenoyl-CoA + 0.0005 (6Z,9Z,12Z,15Z,18Z,21Z)-tetracosahexaenoyl-CoA + 0.0005 (7Z)-octadecenoyl-CoA + 0.0005 (7Z)-tetradecenoyl-CoA + 0.0007 (7Z,10Z,13Z,16Z)-docosatetraenoyl-CoA + 0.0067 (7Z,10Z,13Z,16Z,19Z)-docosapentaenoyl-CoA + 0.0005 (8Z,11Z)-eicosadienoyl-CoA + 0.0163 (8Z,11Z,14Z,17Z)-eicosatetraenoyl-CoA + 0.0005 (9E)-octadecenoyl-CoA + 0.0005 (9E)-tetradecenoyl-CoA + 0.0005 (9Z,12Z,15Z,18Z)-tetracosatetraenoyl-CoA + 0.0005 (9Z,12Z,15Z,18Z,21Z)-tetracosapentaenoyl-CoA + 0.0005 10,13,16,19-docosatetraenoyl-CoA + 0.0005 10,13,16-docosatrienoyl-CoA + 0.0005 12,15,18,21-tetracosatetraenoyl-CoA + 0.0005 13,16,19-docosatrienoyl-CoA + 0.0005 5-tetradecenoyl-CoA + 0.0327 7-hexadecenoyl-CoA + 0.0005 9-eicosenoyl-CoA + 0.0005 9-heptadecenoyl-CoA + 0.2125 arachidonyl-CoA + 0.0285 cis-vaccenoyl-CoA + 0.0411 dihomo-gamma-linolenoyl-CoA + 0.0005 docosanoyl-CoA + 0.0005 eicosanoyl-CoA + 0.0011 gamma-linolenoyl-CoA + 0.0005 heneicosanoyl-CoA + 0.0005 heptadecanoyl-CoA + 0.0005 hexacosanoyl-CoA + 0.0005 hexacosenoyl-CoA + 0.0005 lauroyl-CoA + 0.0166 linolenoyl-CoA + 0.1312 linoleoyl-CoA + 0.0319 myristoyl-CoA + 0.0005 nonadecanoyl-CoA + 0.0619 oleoyl-CoA + 0.0005 palmitoleoyl-CoA + 0.1243 palmitoyl-CoA + 0.0005 pentadecanoyl-CoA + 0.1983 stearoyl-CoA + 0.0005 tetracosanoyl-CoA + 0.0005 tricosanoyl-CoA + 0.0005 tridecanoyl-CoA -> acyl-CoA-LD-PE pool  (cytosol)

6. HMR_0550
   0.0005 (10Z)-heptadecenoyl-CoA + 0.0005 (11Z)-docosenoyl-CoA + 0.0005 (11Z)-eicosenoyl-CoA + 0.0005 (11Z,14Z)-eicosadienoyl-CoA + 0.0005 (11Z,14Z,17Z)-eicosatrienoyl-CoA + 0.0005 (13Z)-docosenoyl-CoA + 0.0005 (13Z)-eicosenoyl-CoA + 0.0005 (13Z)-octadecenoyl-CoA + 0.0005 (13Z,16Z)-docosadienoyl-CoA + 0.0005 (15Z)-tetracosenoyl-CoA + 0.0055 (4Z,7Z,10Z,13Z,16Z)-docosapentaenoyl-CoA + 0.0931 (4Z,7Z,10Z,13Z,16Z,19Z)-docosahexaenoyl-CoA + 0.0005 (5Z,8Z,11Z)-eicosatrienoyl-CoA + 0.0286 (5Z,8Z,11Z,14Z,17Z)-eicosapentaenoyl-CoA + 0.0005 (6Z,9Z)-octadecadienoyl-CoA + 0.0025 (6Z,9Z,12Z,15Z)-octadecatetraenoyl-CoA + 0.0005 (6Z,9Z,12Z,15Z,18Z)-tetracosapentaenoyl-CoA + 0.0005 (6Z,9Z,12Z,15Z,18Z,21Z)-tetracosahexaenoyl-CoA + 0.0005 (7Z)-octadecenoyl-CoA + 0.0005 (7Z)-tetradecenoyl-CoA + 0.0043 (7Z,10Z,13Z,16Z)-docosatetraenoyl-CoA + 0.0329 (7Z,10Z,13Z,16Z,19Z)-docosapentaenoyl-CoA + 0.0005 (8Z,11Z)-eicosadienoyl-CoA + 0.0174 (8Z,11Z,14Z,17Z)-eicosatetraenoyl-CoA + 0.0005 (9E)-octadecenoyl-CoA + 0.0005 (9E)-tetradecenoyl-CoA + 0.0005 (9Z,12Z,15Z,18Z)-tetracosatetraenoyl-CoA + 0.0005 (9Z,12Z,15Z,18Z,21Z)-tetracosapentaenoyl-CoA + 0.0005 10,13,16,19-docosatetraenoyl-CoA + 0.0005 10,13,16-docosatrienoyl-CoA + 0.0005 12,15,18,21-tetracosatetraenoyl-CoA + 0.0005 13,16,19-docosatrienoyl-CoA + 0.0005 5-tetradecenoyl-CoA + 0.0058 7-hexadecenoyl-CoA + 0.0005 9-eicosenoyl-CoA + 0.0005 9-heptadecenoyl-CoA + 0.2005 arachidonyl-CoA + 0.0131 cis-vaccenoyl-CoA + 0.0089 dihomo-gamma-linolenoyl-CoA + 0.0005 docosanoyl-CoA + 0.0005 eicosanoyl-CoA + 0.0011 gamma-linolenoyl-CoA + 0.0005 heneicosanoyl-CoA + 0.0005 heptadecanoyl-CoA + 0.0005 hexacosanoyl-CoA + 0.0005 hexacosenoyl-CoA + 0.0005 lauroyl-CoA + 0.0035 linolenoyl-CoA + 0.0177 linoleoyl-CoA + 0.0055 myristoyl-CoA + 0.0005 nonadecanoyl-CoA + 0.0323 oleoyl-CoA + 0.0005 palmitoleoyl-CoA + 0.0337 palmitoyl-CoA + 0.0005 pentadecanoyl-CoA + 0.4731 stearoyl-CoA + 0.0005 tetracosanoyl-CoA + 0.0005 tricosanoyl-CoA + 0.0005 tridecanoyl-CoA -> acyl-CoA-LD-PS pool  (cytosol)

7. HMR_0551
   0.0005 (10Z)-heptadecenoyl-CoA + 0.0005 (11Z)-docosenoyl-CoA + 0.0005 (11Z)-eicosenoyl-CoA + 0.0005 (11Z,14Z)-eicosadienoyl-CoA + 0.0005 (11Z,14Z,17Z)-eicosatrienoyl-CoA + 0.0005 (13Z)-docosenoyl-CoA + 0.0005 (13Z)-eicosenoyl-CoA + 0.0005 (13Z)-octadecenoyl-CoA + 0.0005 (13Z,16Z)-docosadienoyl-CoA + 0.0005 (15Z)-tetracosenoyl-CoA + 0.0124 (4Z,7Z,10Z,13Z,16Z)-docosapentaenoyl-CoA + 0.0269 (4Z,7Z,10Z,13Z,16Z,19Z)-docosahexaenoyl-CoA + 0.0005 (5Z,8Z,11Z)-eicosatrienoyl-CoA + 0.0043 (5Z,8Z,11Z,14Z,17Z)-eicosapentaenoyl-CoA + 0.0005 (6Z,9Z)-octadecadienoyl-CoA + 0.0027 (6Z,9Z,12Z,15Z)-octadecatetraenoyl-CoA + 0.0005 (6Z,9Z,12Z,15Z,18Z)-tetracosapentaenoyl-CoA + 0.0005 (6Z,9Z,12Z,15Z,18Z,21Z)-tetracosahexaenoyl-CoA + 0.0005 (7Z)-octadecenoyl-CoA + 0.0005 (7Z)-tetradecenoyl-CoA + 0.0031 (7Z,10Z,13Z,16Z)-docosatetraenoyl-CoA + 0.0101 (7Z,10Z,13Z,16Z,19Z)-docosapentaenoyl-CoA + 0.0005 (8Z,11Z)-eicosadienoyl-CoA + 0.0179 (8Z,11Z,14Z,17Z)-eicosatetraenoyl-CoA + 0.0005 (9E)-octadecenoyl-CoA + 0.0005 (9E)-tetradecenoyl-CoA + 0.0005 (9Z,12Z,15Z,18Z)-tetracosatetraenoyl-CoA + 0.0005 (9Z,12Z,15Z,18Z,21Z)-tetracosapentaenoyl-CoA + 0.0005 10,13,16,19-docosatetraenoyl-CoA + 0.0005 10,13,16-docosatrienoyl-CoA + 0.0005 12,15,18,21-tetracosatetraenoyl-CoA + 0.0005 13,16,19-docosatrienoyl-CoA + 0.0005 5-tetradecenoyl-CoA + 0.0053 7-hexadecenoyl-CoA + 0.0005 9-eicosenoyl-CoA + 0.0005 9-heptadecenoyl-CoA + 0.2118 arachidonyl-CoA + 0.0266 cis-vaccenoyl-CoA + 0.0228 dihomo-gamma-linolenoyl-CoA + 0.0005 docosanoyl-CoA + 0.0005 eicosanoyl-CoA + 0.0012 gamma-linolenoyl-CoA + 0.0005 heneicosanoyl-CoA + 0.0005 heptadecanoyl-CoA + 0.0005 hexacosanoyl-CoA + 0.0005 hexacosenoyl-CoA + 0.0005 lauroyl-CoA + 0.0019 linolenoyl-CoA + 0.0678 linoleoyl-CoA + 0.0056 myristoyl-CoA + 0.0005 nonadecanoyl-CoA + 0.136 oleoyl-CoA + 0.0005 palmitoleoyl-CoA + 0.0678 palmitoyl-CoA + 0.0005 pentadecanoyl-CoA + 0.3553 stearoyl-CoA + 0.0005 tetracosanoyl-CoA + 0.0005 tricosanoyl-CoA + 0.0005 tridecanoyl-CoA -> acyl-CoA-LD-PI pool  (cytosol)

8. HMR_0553
   0.0001 (10Z)-heptadecenoyl-CoA + 0.0001 (11Z)-docosenoyl-CoA + 0.0001 (11Z)-eicosenoyl-CoA + 0.0001 (11Z,14Z)-eicosadienoyl-CoA + 0.0001 (11Z,14Z,17Z)-eicosatrienoyl-CoA + 0.0001 (13Z)-docosenoyl-CoA + 0.0001 (13Z)-eicosenoyl-CoA + 0.0001 (13Z)-octadecenoyl-CoA + 0.0001 (13Z,16Z)-docosadienoyl-CoA + 0.0001 (15Z)-tetracosenoyl-CoA + 0.0016 (4Z,7Z,10Z,13Z,16Z)-docosapentaenoyl-CoA + 0.0081 (4Z,7Z,10Z,13Z,16Z,19Z)-docosahexaenoyl-CoA + 0.0001 (5Z,8Z,11Z)-eicosatrienoyl-CoA + 0.0003 (5Z,8Z,11Z,14Z,17Z)-eicosapentaenoyl-CoA + 0.0001 (6Z,9Z)-octadecadienoyl-CoA + 0.0025 (6Z,9Z,12Z,15Z)-octadecatetraenoyl-CoA + 0.0001 (6Z,9Z,12Z,15Z,18Z)-tetracosapentaenoyl-CoA + 0.0001 (6Z,9Z,12Z,15Z,18Z,21Z)-tetracosahexaenoyl-CoA + 0.0001 (7Z)-octadecenoyl-CoA + 0.0001 (7Z)-tetradecenoyl-CoA + 0.0032 (7Z,10Z,13Z,16Z)-docosatetraenoyl-CoA + 0.0018 (7Z,10Z,13Z,16Z,19Z)-docosapentaenoyl-CoA + 0.0001 (8Z,11Z)-eicosadienoyl-CoA + 0.0001 (8Z,11Z,14Z,17Z)-eicosatetraenoyl-CoA + 0.0001 (9E)-octadecenoyl-CoA + 0.0001 (9E)-tetradecenoyl-CoA + 0.0001 (9Z,12Z,15Z,18Z)-tetracosatetraenoyl-CoA + 0.0001 (9Z,12Z,15Z,18Z,21Z)-tetracosapentaenoyl-CoA + 0.0001 10,13,16,19-docosatetraenoyl-CoA + 0.0001 10,13,16-docosatrienoyl-CoA + 0.0001 12,15,18,21-tetracosatetraenoyl-CoA + 0.0001 13,16,19-docosatrienoyl-CoA + 0.0001 5-tetradecenoyl-CoA + 0.0229 7-hexadecenoyl-CoA + 0.0001 9-eicosenoyl-CoA + 0.0001 9-heptadecenoyl-CoA + 0.0521 arachidonyl-CoA + 0.0217 cis-vaccenoyl-CoA + 0.0023 dihomo-gamma-linolenoyl-CoA + 0.0001 docosanoyl-CoA + 0.0001 eicosanoyl-CoA + 0.003 gamma-linolenoyl-CoA + 0.0001 heneicosanoyl-CoA + 0.0001 heptadecanoyl-CoA + 0.0001 hexacosanoyl-CoA + 0.0001 hexacosenoyl-CoA + 0.0001 lauroyl-CoA + 0.0119 linolenoyl-CoA + 0.281 linoleoyl-CoA + 0.0024 myristoyl-CoA + 0.0001 nonadecanoyl-CoA + 0.4226 oleoyl-CoA + 0.0001 palmitoleoyl-CoA + 0.12 palmitoyl-CoA + 0.0001 pentadecanoyl-CoA + 0.0384 stearoyl-CoA + 0.0001 tetracosanoyl-CoA + 0.0001 tricosanoyl-CoA + 0.0001 tridecanoyl-CoA -> acyl-CoA-bile-PC pool  (cytosol)

9. HMR_0556
   0.0005 1-acylglycerol-3P-10,13,16,19-doco + 0.0005 1-acylglycerol-3P-10,13,16-docosa + 0.0005 1-acylglycerol-3P-10-heptade + 0.0005 1-acylglycerol-3P-11,14,17-eico + 0.0005 1-acylglycerol-3P-11,14-eicosa + 0.0005 1-acylglycerol-3P-11-docose + 0.0005 1-acylglycerol-3P-11-eico + 0.0005 1-acylglycerol-3P-12,15,18,21-tetra + 0.0005 1-acylglycerol-3P-13,16,19-doco + 0.0005 1-acylglycerol-3P-13,16-docosa + 0.0005 1-acylglycerol-3P-13-docose + 0.0005 1-acylglycerol-3P-13-eicose + 0.0005 1-acylglycerol-3P-13-octade + 0.0005 1-acylglycerol-3P-15-tetra + 0.0252 1-acylglycerol-3P-4,7,10,13,16,19-doco + 0.0039 1-acylglycerol-3P-4,7,10,13,16-docosa + 0.0109 1-acylglycerol-3P-5,8,11,14,17-eico + 0.0005 1-acylglycerol-3P-5,8,11-eico + 0.0005 1-acylglycerol-3P-5-tetrade + 0.0005 1-acylglycerol-3P-6,9,12,15,18,21-tetra + 0.0005 1-acylglycerol-3P-6,9,12,15,18-tetraco + 0.0026 1-acylglycerol-3P-6,9,12,15-octa + 0.0005 1-acylglycerol-3P-6,9-octa + 0.0056 1-acylglycerol-3P-7,10,13,16,19-docosa + 0.0011 1-acylglycerol-3P-7,10,13,16-docosa + 0.0105 1-acylglycerol-3P-7-hexade + 0.0005 1-acylglycerol-3P-7-octade + 0.0005 1-acylglycerol-3P-7-tetrade + 0.0178 1-acylglycerol-3P-8,11,14,17-eico + 0.0005 1-acylglycerol-3P-8,11-eico + 0.0005 1-acylglycerol-3P-9,12,15,18,21-tetra + 0.0005 1-acylglycerol-3P-9,12,15,18-tetraco + 0.0005 1-acylglycerol-3P-9-eicose + 0.0005 1-acylglycerol-3P-9-heptade + 0.0005 1-acylglycerol-3P-9-octade + 0.0005 1-acylglycerol-3P-9-tetrade + 0.0709 1-acylglycerol-3P-arach + 0.0271 1-acylglycerol-3P-cis-vac + 0.0228 1-acylglycerol-3P-dihomo-gamma + 0.0005 1-acylglycerol-3P-docosa + 0.0005 1-acylglycerol-3P-eico + 0.0036 1-acylglycerol-3P-gamma-lin + 0.0005 1-acylglycerol-3P-heneico + 0.0005 1-acylglycerol-3P-heptade + 0.0005 1-acylglycerol-3P-hexacosa + 0.0005 1-acylglycerol-3P-hexecose + 0.0005 1-acylglycerol-3P-laur + 0.2479 1-acylglycerol-3P-lin + 0.0047 1-acylglycerol-3P-linolen + 0.0054 1-acylglycerol-3P-myrist + 0.0005 1-acylglycerol-3P-nanode + 0.1143 1-acylglycerol-3P-ol + 0.2781 1-acylglycerol-3P-palm + 0.0005 1-acylglycerol-3P-palmn + 0.0005 1-acylglycerol-3P-pentade + 0.1271 1-acylglycerol-3P-stea + 0.0005 1-acylglycerol-3P-tetraco + 0.0005 1-acylglycerol-3P-trico + 0.0005 1-acylglycerol-3P-tridec -> 1-acylglycerol-3P-LD-PC pool  (cytosol)

10. HMR_0559
   0.0005 1-acylglycerol-3P-10,13,16,19-doco + 0.0005 1-acylglycerol-3P-10,13,16-docosa + 0.0005 1-acylglycerol-3P-10-heptade + 0.0005 1-acylglycerol-3P-11,14,17-eico + 0.0005 1-acylglycerol-3P-11,14-eicosa + 0.0005 1-acylglycerol-3P-11-docose + 0.0005 1-acylglycerol-3P-11-eico + 0.0005 1-acylglycerol-3P-12,15,18,21-tetra + 0.0005 1-acylglycerol-3P-13,16,19-doco + 0.0005 1-acylglycerol-3P-13,16-docosa + 0.0005 1-acylglycerol-3P-13-docose + 0.0005 1-acylglycerol-3P-13-eicose + 0.0005 1-acylglycerol-3P-13-octade + 0.0005 1-acylglycerol-3P-15-tetra + 0.0269 1-acylglycerol-3P-4,7,10,13,16,19-doco + 0.0124 1-acylglycerol-3P-4,7,10,13,16-docosa + 0.0043 1-acylglycerol-3P-5,8,11,14,17-eico + 0.0005 1-acylglycerol-3P-5,8,11-eico + 0.0005 1-acylglycerol-3P-5-tetrade + 0.0005 1-acylglycerol-3P-6,9,12,15,18,21-tetra + 0.0005 1-acylglycerol-3P-6,9,12,15,18-tetraco + 0.0027 1-acylglycerol-3P-6,9,12,15-octa + 0.0005 1-acylglycerol-3P-6,9-octa + 0.0101 1-acylglycerol-3P-7,10,13,16,19-docosa + 0.0031 1-acylglycerol-3P-7,10,13,16-docosa + 0.0053 1-acylglycerol-3P-7-hexade + 0.0005 1-acylglycerol-3P-7-octade + 0.0005 1-acylglycerol-3P-7-tetrade + 0.0179 1-acylglycerol-3P-8,11,14,17-eico + 0.0005 1-acylglycerol-3P-8,11-eico + 0.0005 1-acylglycerol-3P-9,12,15,18,21-tetra + 0.0005 1-acylglycerol-3P-9,12,15,18-tetraco + 0.0005 1-acylglycerol-3P-9-eicose + 0.0005 1-acylglycerol-3P-9-heptade + 0.0005 1-acylglycerol-3P-9-octade + 0.0005 1-acylglycerol-3P-9-tetrade + 0.2118 1-acylglycerol-3P-arach + 0.0266 1-acylglycerol-3P-cis-vac + 0.0228 1-acylglycerol-3P-dihomo-gamma + 0.0005 1-acylglycerol-3P-docosa + 0.0005 1-acylglycerol-3P-eico + 0.0012 1-acylglycerol-3P-gamma-lin + 0.0005 1-acylglycerol-3P-heneico + 0.0005 1-acylglycerol-3P-heptade + 0.0005 1-acylglycerol-3P-hexacosa + 0.0005 1-acylglycerol-3P-hexecose + 0.0005 1-acylglycerol-3P-laur + 0.0678 1-acylglycerol-3P-lin + 0.0019 1-acylglycerol-3P-linolen + 0.0056 1-acylglycerol-3P-myrist + 0.0005 1-acylglycerol-3P-nanode + 0.136 1-acylglycerol-3P-ol + 0.0678 1-acylglycerol-3P-palm + 0.0005 1-acylglycerol-3P-palmn + 0.0005 1-acylglycerol-3P-pentade + 0.3553 1-acylglycerol-3P-stea + 0.0005 1-acylglycerol-3P-tetraco + 0.0005 1-acylglycerol-3P-trico + 0.0005 1-acylglycerol-3P-tridec -> 1-acylglycerol-3P-LD-PI pool  (cytosol)

11. HMR_0560
   0.002 1-acylglycerol-3P-10,13,16,19-doco + 0.002 1-acylglycerol-3P-10,13,16-docosa + 0.002 1-acylglycerol-3P-10-heptade + 0.002 1-acylglycerol-3P-11,14,17-eico + 0.002 1-acylglycerol-3P-11,14-eicosa + 0.002 1-acylglycerol-3P-11-docose + 0.002 1-acylglycerol-3P-11-eico + 0.002 1-acylglycerol-3P-12,15,18,21-tetra + 0.002 1-acylglycerol-3P-13,16,19-doco + 0.002 1-acylglycerol-3P-13,16-docosa + 0.002 1-acylglycerol-3P-13-docose + 0.002 1-acylglycerol-3P-13-eicose + 0.002 1-acylglycerol-3P-13-octade + 0.002 1-acylglycerol-3P-15-tetra + 0.003 1-acylglycerol-3P-4,7,10,13,16,19-doco + 0.002 1-acylglycerol-3P-4,7,10,13,16-docosa + 0.0068 1-acylglycerol-3P-5,8,11,14,17-eico + 0.002 1-acylglycerol-3P-5,8,11-eico + 0.002 1-acylglycerol-3P-5-tetrade + 0.002 1-acylglycerol-3P-6,9,12,15,18,21-tetra + 0.002 1-acylglycerol-3P-6,9,12,15,18-tetraco + 0.002 1-acylglycerol-3P-6,9,12,15-octa + 0.002 1-acylglycerol-3P-6,9-octa + 0.002 1-acylglycerol-3P-7,10,13,16,19-docosa + 0.002 1-acylglycerol-3P-7,10,13,16-docosa + 0.0358 1-acylglycerol-3P-7-hexade + 0.002 1-acylglycerol-3P-7-octade + 0.002 1-acylglycerol-3P-7-tetrade + 0.002 1-acylglycerol-3P-8,11,14,17-eico + 0.002 1-acylglycerol-3P-8,11-eico + 0.002 1-acylglycerol-3P-9,12,15,18,21-tetra + 0.002 1-acylglycerol-3P-9,12,15,18-tetraco + 0.002 1-acylglycerol-3P-9-eicose + 0.002 1-acylglycerol-3P-9-heptade + 0.002 1-acylglycerol-3P-9-octade + 0.002 1-acylglycerol-3P-9-tetrade + 0.0136 1-acylglycerol-3P-arach + 0.0453 1-acylglycerol-3P-cis-vac + 0.002 1-acylglycerol-3P-dihomo-gamma + 0.002 1-acylglycerol-3P-docosa + 0.002 1-acylglycerol-3P-eico + 0.002 1-acylglycerol-3P-gamma-lin + 0.002 1-acylglycerol-3P-heneico + 0.002 1-acylglycerol-3P-heptade + 0.002 1-acylglycerol-3P-hexacosa + 0.002 1-acylglycerol-3P-hexecose + 0.002 1-acylglycerol-3P-laur + 0.025 1-acylglycerol-3P-lin + 0.0075 1-acylglycerol-3P-linolen + 0.011 1-acylglycerol-3P-myrist + 0.002 1-acylglycerol-3P-nanode + 0.061 1-acylglycerol-3P-ol + 0.557 1-acylglycerol-3P-palm + 0.002 1-acylglycerol-3P-palmn + 0.002 1-acylglycerol-3P-pentade + 0.138 1-acylglycerol-3P-stea + 0.002 1-acylglycerol-3P-tetraco + 0.002 1-acylglycerol-3P-trico + 0.002 1-acylglycerol-3P-tridec -> 1-acylglycerol-3P-LD-SM pool  (cytosol)

12. HMR_0561
   0.0001 1-acylglycerol-3P-10,13,16,19-doco + 0.0001 1-acylglycerol-3P-10,13,16-docosa + 0.0001 1-acylglycerol-3P-10-heptade + 0.0001 1-acylglycerol-3P-11,14,17-eico + 0.0001 1-acylglycerol-3P-11,14-eicosa + 0.0001 1-acylglycerol-3P-11-docose + 0.0001 1-acylglycerol-3P-11-eico + 0.0001 1-acylglycerol-3P-12,15,18,21-tetra + 0.0001 1-acylglycerol-3P-13,16,19-doco + 0.0001 1-acylglycerol-3P-13,16-docosa + 0.0001 1-acylglycerol-3P-13-docose + 0.0001 1-acylglycerol-3P-13-eicose + 0.0001 1-acylglycerol-3P-13-octade + 0.0001 1-acylglycerol-3P-15-tetra + 0.0081 1-acylglycerol-3P-4,7,10,13,16,19-doco + 0.0016 1-acylglycerol-3P-4,7,10,13,16-docosa + 0.0003 1-acylglycerol-3P-5,8,11,14,17-eico + 0.0001 1-acylglycerol-3P-5,8,11-eico + 0.0001 1-acylglycerol-3P-5-tetrade + 0.0001 1-acylglycerol-3P-6,9,12,15,18,21-tetra + 0.0001 1-acylglycerol-3P-6,9,12,15,18-tetraco + 0.0025 1-acylglycerol-3P-6,9,12,15-octa + 0.0001 1-acylglycerol-3P-6,9-octa + 0.0018 1-acylglycerol-3P-7,10,13,16,19-docosa + 0.0032 1-acylglycerol-3P-7,10,13,16-docosa + 0.0229 1-acylglycerol-3P-7-hexade + 0.0001 1-acylglycerol-3P-7-octade + 0.0001 1-acylglycerol-3P-7-tetrade + 0.0001 1-acylglycerol-3P-8,11,14,17-eico + 0.0001 1-acylglycerol-3P-8,11-eico + 0.0001 1-acylglycerol-3P-9,12,15,18,21-tetra + 0.0001 1-acylglycerol-3P-9,12,15,18-tetraco + 0.0001 1-acylglycerol-3P-9-eicose + 0.0001 1-acylglycerol-3P-9-heptade + 0.0001 1-acylglycerol-3P-9-octade + 0.0001 1-acylglycerol-3P-9-tetrade + 0.0521 1-acylglycerol-3P-arach + 0.0217 1-acylglycerol-3P-cis-vac + 0.0023 1-acylglycerol-3P-dihomo-gamma + 0.0001 1-acylglycerol-3P-docosa + 0.0001 1-acylglycerol-3P-eico + 0.003 1-acylglycerol-3P-gamma-lin + 0.0001 1-acylglycerol-3P-heneico + 0.0001 1-acylglycerol-3P-heptade + 0.0001 1-acylglycerol-3P-hexacosa + 0.0001 1-acylglycerol-3P-hexecose + 0.0001 1-acylglycerol-3P-laur + 0.281 1-acylglycerol-3P-lin + 0.0119 1-acylglycerol-3P-linolen + 0.0024 1-acylglycerol-3P-myrist + 0.0001 1-acylglycerol-3P-nanode + 0.4226 1-acylglycerol-3P-ol + 0.12 1-acylglycerol-3P-palm + 0.0001 1-acylglycerol-3P-palmn + 0.0001 1-acylglycerol-3P-pentade + 0.0384 1-acylglycerol-3P-stea + 0.0001 1-acylglycerol-3P-tetraco + 0.0001 1-acylglycerol-3P-trico + 0.0001 1-acylglycerol-3P-tridec -> 1-acylglycerol-3P-bile-PC pool  (cytosol)

13. HMR_0689
   fatty acid-LD-PE pool -> 0.0005 (10Z)-heptadecenoic acid + 0.0005 (11Z,14Z)-eicosadienoic acid + 0.0005 (11Z,14Z,17Z)-eicosatrienoic acid + 0.0005 (13Z)-eicosenoic acid + 0.0005 (13Z)-octadecenoic acid + 0.0005 (13Z,16Z)-docosadienoic acid + 0.0052 (4Z,7Z,10Z,13Z,16Z)-DPA + 0.0005 (6Z,9Z)-octadecadienoic acid + 0.0005 (6Z,9Z,12Z,15Z,18Z)-TPA + 0.0005 (6Z,9Z,12Z,15Z,18Z,21Z)-THA + 0.0005 (7Z)-octadecenoic acid + 0.0005 (7Z)-tetradecenoic acid + 0.0005 (9E)-tetradecenoic acid + 0.0005 (9Z,12Z,15Z,18Z)-TTA + 0.0005 (9Z,12Z,15Z,18Z,21Z)-TPA + 0.0005 10,13,16,19-docosatetraenoic acid + 0.0005 10,13,16-docosatriynoic acid + 0.0005 12,15,18,21-tetracosatetraenoic acid + 0.0005 13,16,19-docosatrienoic acid + 0.0005 7-palmitoleic acid + 0.0005 8,11-eicosadienoic acid + 0.0005 9-eicosenoic acid + 0.0005 9-heptadecylenic acid + 0.0007 adrenic acid + 0.2125 arachidonate + 0.0005 behenic acid + 0.0005 cerotic acid + 0.0005 cis-cetoleic acid + 0.0005 cis-erucic acid + 0.0005 cis-gondoic acid + 0.0285 cis-vaccenic acid + 0.0459 DHA + 0.0411 dihomo-gamma-linolenate + 0.0067 DPA + 0.0005 eicosanoate + 0.0005 elaidate + 0.0221 EPA + 0.0011 gamma-linolenate + 0.0005 henicosanoic acid + 0.0005 lauric acid + 0.0005 lignocerate + 0.1312 linoleate + 0.0166 linolenate + 0.0005 margaric acid + 0.0005 mead acid + 0.0319 myristic acid + 0.0005 nervonic acid + 0.0005 nonadecylic acid + 0.0619 oleate + 0.0163 omega-3-arachidonic acid + 0.1243 palmitate + 0.0327 palmitolate + 0.0005 pentadecylic acid + 0.0005 physeteric acid + 0.1983 stearate + 0.0025 stearidonic acid + 0.0005 tricosanoic acid + 0.0005 tridecylic acid + 0.0005 ximenic acid  (cytosol)

14. HMR_5233
   HDL remnant -> 2 apoA1 + 20 cholesterol + 160 cholesterol-ester pool + 90 PC-LD pool + 25 PE-LD pool + 30 PS-LD pool + 75 SM pool  (lysosome)

15. HMR_5238
   LDL remnant -> 25 2-lysolecithin pool + apoB100 + 110 CDP-diacylglycerol-LD-PI pool + 680 cholesterol + 1515 cholesterol-ester pool + 425 PC-LD pool + 30 PE-LD pool + 160 SM pool  (lysosome)

16. HMR_5247
   chylomicron remnant [lysosome] -> 2-lysolecithin pool [lysosome] + apoB48 [lysosome] + apoE [lysosome] + 2 cholesterol [lysosome] + 3 cholesterol-ester pool [lysosome] + PC-LD pool [lysosome] + PE-LD pool [lysosome] + PI pool [lysosome] + PS-LD pool [lysosome] + SM pool [cytosol] + 90 TAG-LD pool [lysosome]

17. HMR_0031
   0.19 1,2-diacylglycerol-LD-TAG pool + 0.0014 1-acyl-PE pool + 0.0024 1-radyl-2-acyl-sn-glycero-3-phosphocholine + 0.0006 2-lysolecithin pool + 0.005 cholesterol + 0.34 cholesterol-ester pool + 0.005 fatty acid-LD-TG1 pool + 0.0008 O-1-alk-1-enyl-2-acyl-sn-glycero-3-phosphoethanolamine + 0.0092 PC-LD pool + 0.0034 PE-LD pool + 0.0016 PI pool + 0.0002 PS-LD pool + 0.0004 SM pool + 0.44 TAG-LD pool -> lipid droplet  (cytosol)
   Genes: PLIN3 or FITM1 or PLIN2 or BSCL2 or FITM2

18. (arm)
   lipid droplet -> pmet_HMR_0032  (cytosol)
   Genes: PRKACA or PRKACB or FABP4 or PPP1CA or PPP1CC or PPP1CB

19. (No1)
   0.00050186 prot_P17612 [extracellular] + pmet_HMR_0032 [cytosol] -> 0.19 1,2-diacylglycerol-LD-TAG pool [cytosol] + 0.0014 1-acyl-PE pool [cytosol] + 0.0024 1-radyl-2-acyl-sn-glycero-3-phosphocholine [cytosol] + 0.0006 2-lysolecithin pool [cytosol] + 0.005 cholesterol [cytosol] + 0.34 cholesterol-ester pool [cytosol] + 0.005 fatty acid-LD-TG1 pool [cytosol] + 0.0008 O-1-alk-1-enyl-2-acyl-sn-glycero-3-phosphoethanolamine [cytosol] + 0.0092 PC-LD pool [cytosol] + 0.0034 PE-LD pool [cytosol] + 0.0016 PI pool [cytosol] + 0.0002 PS-LD pool [cytosol] + 0.0004 SM pool [cytosol] + 0.44 TAG-LD pool [cytosol]
   Genes: PRKACA

20. HMR_0685
   fatty acid-LD-TG1 pool -> 0.0001 (10Z)-heptadecenoic acid + 0.0001 (11Z,14Z)-eicosadienoic acid + 0.0001 (11Z,14Z,17Z)-eicosatrienoic acid + 0.0001 (13Z)-eicosenoic acid + 0.0001 (13Z)-octadecenoic acid + 0.0001 (13Z,16Z)-docosadienoic acid + 0.0001 (4Z,7Z,10Z,13Z,16Z)-DPA + 0.0001 (6Z,9Z)-octadecadienoic acid + 0.0001 (6Z,9Z,12Z,15Z,18Z)-TPA + 0.0001 (6Z,9Z,12Z,15Z,18Z,21Z)-THA + 0.0001 (7Z)-octadecenoic acid + 0.0001 (7Z)-tetradecenoic acid + 0.0001 (9E)-tetradecenoic acid + 0.0001 (9Z,12Z,15Z,18Z)-TTA + 0.0001 (9Z,12Z,15Z,18Z,21Z)-TPA + 0.0001 10,13,16,19-docosatetraenoic acid + 0.0001 10,13,16-docosatriynoic acid + 0.0001 12,15,18,21-tetracosatetraenoic acid + 0.0001 13,16,19-docosatrienoic acid + 0.0001 7-palmitoleic acid + 0.0001 8,11-eicosadienoic acid + 0.0001 9-eicosenoic acid + 0.0001 9-heptadecylenic acid + 0.0001 adrenic acid + 0.0024 arachidonate + 0.0001 behenic acid + 0.0001 cerotic acid + 0.0001 cis-cetoleic acid + 0.0001 cis-erucic acid + 0.0001 cis-gondoic acid + 0.0208 cis-vaccenic acid + 0.0005 DHA + 0.0013 dihomo-gamma-linolenate + 0.0017 DPA + 0.0001 eicosanoate + 0.0001 elaidate + 0.0013 EPA + 0.0048 gamma-linolenate + 0.0001 henicosanoic acid + 0.0001 lauric acid + 0.0001 lignocerate + 0.0741 linoleate + 0.0037 linolenate + 0.0001 margaric acid + 0.0001 mead acid + 0.0096 myristic acid + 0.0001 nervonic acid + 0.0001 nonadecylic acid + 0.122 oleate + 0.0001 omega-3-arachidonic acid + 0.64 palmitate + 0.0286 palmitolate + 0.0001 pentadecylic acid + 0.0001 physeteric acid + 0.082 stearate + 0.0028 stearidonic acid + 0.0001 tricosanoic acid + 0.0001 tridecylic acid + 0.0001 ximenic acid  (cytosol)

21. (No2)
   0.00050186 prot_P22694 [extracellular] + pmet_HMR_0032 [cytosol] -> 0.19 1,2-diacylglycerol-LD-TAG pool [cytosol] + 0.0014 1-acyl-PE pool [cytosol] + 0.0024 1-radyl-2-acyl-sn-glycero-3-phosphocholine [cytosol] + 0.0006 2-lysolecithin pool [cytosol] + 0.005 cholesterol [cytosol] + 0.34 cholesterol-ester pool [cytosol] + 0.005 fatty acid-LD-TG1 pool [cytosol] + 0.0008 O-1-alk-1-enyl-2-acyl-sn-glycero-3-phosphoethanolamine [cytosol] + 0.0092 PC-LD pool [cytosol] + 0.0034 PE-LD pool [cytosol] + 0.0016 PI pool [cytosol] + 0.0002 PS-LD pool [cytosol] + 0.0004 SM pool [cytosol] + 0.44 TAG-LD pool [cytosol]
   Genes: PRKACB

22. (No3)
   pmet_HMR_0032 [cytosol] + 1.634e-06 prot_P15090 [extracellular] -> 0.19 1,2-diacylglycerol-LD-TAG pool [cytosol] + 0.0014 1-acyl-PE pool [cytosol] + 0.0024 1-radyl-2-acyl-sn-glycero-3-phosphocholine [cytosol] + 0.0006 2-lysolecithin pool [cytosol] + 0.005 cholesterol [cytosol] + 0.34 cholesterol-ester pool [cytosol] + 0.005 fatty acid-LD-TG1 pool [cytosol] + 0.0008 O-1-alk-1-enyl-2-acyl-sn-glycero-3-phosphoethanolamine [cytosol] + 0.0092 PC-LD pool [cytosol] + 0.0034 PE-LD pool [cytosol] + 0.0016 PI pool [cytosol] + 0.0002 PS-LD pool [cytosol] + 0.0004 SM pool [cytosol] + 0.44 TAG-LD pool [cytosol]
   Genes: FABP4

23. (No4)
   1.634e-06 prot_P62136 [extracellular] + pmet_HMR_0032 [cytosol] -> 0.19 1,2-diacylglycerol-LD-TAG pool [cytosol] + 0.0014 1-acyl-PE pool [cytosol] + 0.0024 1-radyl-2-acyl-sn-glycero-3-phosphocholine [cytosol] + 0.0006 2-lysolecithin pool [cytosol] + 0.005 cholesterol [cytosol] + 0.34 cholesterol-ester pool [cytosol] + 0.005 fatty acid-LD-TG1 pool [cytosol] + 0.0008 O-1-alk-1-enyl-2-acyl-sn-glycero-3-phosphoethanolamine [cytosol] + 0.0092 PC-LD pool [cytosol] + 0.0034 PE-LD pool [cytosol] + 0.0016 PI pool [cytosol] + 0.0002 PS-LD pool [cytosol] + 0.0004 SM pool [cytosol] + 0.44 TAG-LD pool [cytosol]
   Genes: PPP1CA

24. (No5)
   1.634e-06 prot_P36873 [extracellular] + pmet_HMR_0032 [cytosol] -> 0.19 1,2-diacylglycerol-LD-TAG pool [cytosol] + 0.0014 1-acyl-PE pool [cytosol] + 0.0024 1-radyl-2-acyl-sn-glycero-3-phosphocholine [cytosol] + 0.0006 2-lysolecithin pool [cytosol] + 0.005 cholesterol [cytosol] + 0.34 cholesterol-ester pool [cytosol] + 0.005 fatty acid-LD-TG1 pool [cytosol] + 0.0008 O-1-alk-1-enyl-2-acyl-sn-glycero-3-phosphoethanolamine [cytosol] + 0.0092 PC-LD pool [cytosol] + 0.0034 PE-LD pool [cytosol] + 0.0016 PI pool [cytosol] + 0.0002 PS-LD pool [cytosol] + 0.0004 SM pool [cytosol] + 0.44 TAG-LD pool [cytosol]
   Genes: PPP1CC

25. (No6)
   1.634e-06 prot_P62140 [extracellular] + pmet_HMR_0032 [cytosol] -> 0.19 1,2-diacylglycerol-LD-TAG pool [cytosol] + 0.0014 1-acyl-PE pool [cytosol] + 0.0024 1-radyl-2-acyl-sn-glycero-3-phosphocholine [cytosol] + 0.0006 2-lysolecithin pool [cytosol] + 0.005 cholesterol [cytosol] + 0.34 cholesterol-ester pool [cytosol] + 0.005 fatty acid-LD-TG1 pool [cytosol] + 0.0008 O-1-alk-1-enyl-2-acyl-sn-glycero-3-phosphoethanolamine [cytosol] + 0.0092 PC-LD pool [cytosol] + 0.0034 PE-LD pool [cytosol] + 0.0016 PI pool [cytosol] + 0.0002 PS-LD pool [cytosol] + 0.0004 SM pool [cytosol] + 0.44 TAG-LD pool [cytosol]
   Genes: PPP1CB

26. HMR_0686
   fatty acid-LD-TG2 pool -> 0.0001 (10Z)-heptadecenoic acid + 0.0001 (11Z,14Z)-eicosadienoic acid + 0.0001 (11Z,14Z,17Z)-eicosatrienoic acid + 0.0001 (13Z)-eicosenoic acid + 0.0001 (13Z)-octadecenoic acid + 0.0001 (13Z,16Z)-docosadienoic acid + 0.0016 (4Z,7Z,10Z,13Z,16Z)-DPA + 0.0001 (6Z,9Z)-octadecadienoic acid + 0.0001 (6Z,9Z,12Z,15Z,18Z)-TPA + 0.0001 (6Z,9Z,12Z,15Z,18Z,21Z)-THA + 0.0001 (7Z)-octadecenoic acid + 0.0001 (7Z)-tetradecenoic acid + 0.0001 (9E)-tetradecenoic acid + 0.0001 (9Z,12Z,15Z,18Z)-TTA + 0.0001 (9Z,12Z,15Z,18Z,21Z)-TPA + 0.0001 10,13,16,19-docosatetraenoic acid + 0.0001 10,13,16-docosatriynoic acid + 0.0001 12,15,18,21-tetracosatetraenoic acid + 0.0001 13,16,19-docosatrienoic acid + 0.0001 7-palmitoleic acid + 0.0001 8,11-eicosadienoic acid + 0.0001 9-eicosenoic acid + 0.0001 9-heptadecylenic acid + 0.0032 adrenic acid + 0.0521 arachidonate + 0.0001 behenic acid + 0.0001 cerotic acid + 0.0001 cis-cetoleic acid + 0.0001 cis-erucic acid + 0.0001 cis-gondoic acid + 0.0217 cis-vaccenic acid + 0.0081 DHA + 0.0023 dihomo-gamma-linolenate + 0.0018 DPA + 0.0001 eicosanoate + 0.0001 elaidate + 0.0003 EPA + 0.003 gamma-linolenate + 0.0001 henicosanoic acid + 0.0001 lauric acid + 0.0001 lignocerate + 0.281 linoleate + 0.0119 linolenate + 0.0001 margaric acid + 0.0001 mead acid + 0.0024 myristic acid + 0.0001 nervonic acid + 0.0001 nonadecylic acid + 0.4226 oleate + 0.0001 omega-3-arachidonic acid + 0.12 palmitate + 0.0229 palmitolate + 0.0001 pentadecylic acid + 0.0001 physeteric acid + 0.0384 stearate + 0.0025 stearidonic acid + 0.0001 tricosanoic acid + 0.0001 tridecylic acid + 0.0001 ximenic acid  (cytosol)

27. (arm)
   1-acylglycerol-VLDL pool + H2O -> pmet_HMR_0010  (cytosol)
   Genes: ABHD12 or ABHD6

28. (No1)
   0.00024582 prot_Q8N2K0 [extracellular] + pmet_HMR_0010 [cytosol] -> fatty acid-LD-TG1 pool [cytosol] + glycerol [cytosol]
   Genes: ABHD12

29. (No2)
   0.00024582 prot_Q9BV23 [extracellular] + pmet_HMR_0010 [cytosol] -> fatty acid-LD-TG1 pool [cytosol] + glycerol [cytosol]
   Genes: ABHD6

30. (No1)
   LDL + 5.7636e-07 prot_P06858 -> 680 cholesterol + 1515 cholesterol-ester pool + LDL remnant  (extracellular)
   Genes: LPL

Genes: PLIN3, FITM1, PLIN2, BSCL2, FITM2, ABHD12, ABHD6, LPL, PRKACA, PRKACB, FABP4, PPP1CA, PPP1CC, PPP1CB